Pathway: ABC transporters - Pseudoalteromonas sp. Xi13
KEGG pathway pxsi02010
Organism: Pseudoalteromonas sp. Xi13 (Prokaryotes > Bacteria > other Gammaproteobacteria > Pseudoalteromonas)
Projected from a reference pathway through KEGG orthologs, so not all of it need apply to this organism.
Only part of this genome's gene assignments is listed here.
Class: Environmental Information Processing > Membrane transport

Interactions and regulation (reference wiring, genes placed by orthology):
Key: -> activation, -| inhibition, => induced expression, =| repressed expression, --- binding, -+- dissociation, ..> indirect effect, -/- lost interaction, ... state change.
Orthophosphate is linked to pstA (relation type not given)
Molybdate is linked to modA (relation type not given)
Lipoprotein is linked to EJ103_07650 [lolC_E_F] (relation type not given)
Lipopolysaccharide is linked to the complex of lptG + lptF (relation type not given)
Heme is linked to the complex of ccmA + ccmB (relation type not given)
Maltose/Maltodextrin is linked to ugpC (relation type not given)
Galactose oligosaccharide/Cyclomaltodextrin/Maltodextrin is linked to ugpC (relation type not given)
Mannitol/D-Sorbitol is linked to ugpC (relation type not given)
alpha,alpha-Trehalose/Maltose is linked to ugpC (relation type not given)
Phospholipid is linked to the complex of mlaF + mlaE + mlaD (relation type not given)
Adenosine/Inosine/Uridine is linked to EJ103_18765 [nupB] (relation type not given)

Genes:
modA (EJ103_06915): molybdate transport system substrate-binding protein [K02020]
pstA (EJ103_14690): phosphate transport system permease protein [K02038]
mlaF (EJ103_13960): phospholipid/cholesterol/gamma-HCH transport system ATP-binding protein [K02065]
mlaE (EJ103_13955): phospholipid/cholesterol/gamma-HCH transport system permease protein [K02066]
mlaD (EJ103_13950): phospholipid/cholesterol/gamma-HCH transport system substrate-binding protein [K02067]
ccmA (EJ103_11950): heme exporter protein A [K02193; EC 7.6.2.5]
ccmB (EJ103_11945): heme exporter protein B [K02194]
ccmD (EJ103_11935): heme exporter protein D [K02196]
lptF (EJ103_03410): lipopolysaccharide export system permease protein [K07091]
EJ103_07650: lipoprotein-releasing ABC transporter permease subunit [K09808]
ftsX (EJ103_14445): cell division transport system permease protein [K09811]
ftsE (EJ103_14450): cell division transport system ATP-binding protein [K09812]
ugpC (EJ103_08265): multiple sugar transport system ATP-binding protein [K10111; EC 7.5.2.-]
lptG (EJ103_03415): lipopolysaccharide export system permease protein [K11720]
cydC (EJ103_11185): ATP-binding cassette, subfamily C, bacterial CydC [K16012]
cydD (EJ103_11180): ATP-binding cassette, subfamily C, bacterial CydD [K16013]
EJ103_18765: ABC transporter permease [K23535]
